One subsystem of Path2Models BMID000000141133, a genome-scale metabolic model of Nitrosococcus halophilus (strain Nc4): 29 reactions and 37 genes.
The model assigns no subsystems; reactions are grouped by the KEGG pathway of their KEGG reaction, so a group may be only a fragment of its pathway. Arrows are two-way because the pipeline did not curate directions.

reaction | equation | compartment | EC | gene rule | PMID
L-serine hydro-lyase [adding 1-C-(indol-3-yl)glycerol 3-phosphate; L-tryptophan and glyceraldehyde-3-phosphate-forming] | H2O + D-glyceraldehyde 3-phosphate + L-tryptophan zwitterion ⇌ L-serine + (1S,2R)-1-C-(indol-3-yl)glycerol 3-phosphate(2-) | intracellular | 4.2.1.20 | Nhal_1969 or Nhal_1970 or MetaCyc_GHH2_1998_MONOMER or MetaCyc_GHH2_1999_MONOMER | -
(1S,2R)-1-C-(indol-3-yl)glycerol 3-phosphate D-glyceraldehyde-3-phosphate-lyase | indole + D-glyceraldehyde 3-phosphate ⇌ (1S,2R)-1-C-(indol-3-yl)glycerol 3-phosphate(2-) | intracellular | 4.1.2.8, 4.2.1.20 | Nhal_1970 or MetaCyc_GHH2_1998_MONOMER or MetaCyc_GHH2_1999_MONOMER | -
1-(2-Carboxyphenylamino)-1-deoxy-D-ribulose-5-phosphate carboxy-lyase(cyclizing) | H(+) + 1-(2-carboxylatophenylamino)-1-deoxy-D-ribulose 5-phosphate(3-) ⇌ CO(2) + H2O + (1S,2R)-1-C-(indol-3-yl)glycerol 3-phosphate(2-) | intracellular | 4.1.1.48 | Nhal_0681 or MetaCyc_GHH2_689_MONOMER | -
prephenate hydro-lyase (decarboxylating; phenylpyruvate-forming) | H(+) + prephenate ⇌ CO(2) + H2O + keto-phenylpyruvate | intracellular | 1.3.1.12, 4.2.1.51, 4.2.1.91 | Nhal_2631 | -
L-arogenate hydro-lyase (decarboxylating; L-phenylalanine-forming) | H(+) + L-arogenate(1-) ⇌ CO(2) + H2O + L-phenylalanine | intracellular | 4.2.1.51, 4.2.1.91 | Nhal_2631 | -
Prephenate:NAD+ oxidoreductase(decarboxylating) | prephenate + NAD(+) ⇌ NADH(2-) + CO(2) + 3-(4-hydroxyphenyl)pyruvate | intracellular | 1.3.1.12, 1.3.1.43, 1.3.1.52 | Nhal_2633 or MetaCyc_GHH2_2669_MONOMER | -
L-tyrosine:2-oxoglutarate aminotransferase | 2-oxoglutarate + L-tyrosine zwitterion ⇌ 3-(4-hydroxyphenyl)pyruvate + L-glutamate | intracellular | 2.6.1.1, 2.6.1.5, 2.6.1.57, 2.6.1.9 | Nhal_3183 or Nhal_3210 or Nhal_0352 or Nhal_2632 or MetaCyc_GHH2_3255_MONOMER | -
Prephenate:NADP+ oxidoreductase(decarboxylating) | CO(2) + 3-(4-hydroxyphenyl)pyruvate + NADPH ⇌ NADP(+) + prephenate | intracellular | 1.3.1.13, 1.3.1.43 | Nhal_2633 | -
Shikimate:NADP+ 3-oxidoreductase | H(+) + NADPH + 3-Dehydroshikimate ⇌ NADP(+) + shikimate | intracellular | 1.1.1.25, 1.1.1.282 | Nhal_3712 or MetaCyc_GHH2_3761_MONOMER | -
ATP:shikimate 3-phosphotransferase | H(+) + 3-phosphoshikimate + ADP ⇌ ATP + shikimate | intracellular | 2.7.1.71 | Nhal_3886 or MetaCyc_GHH2_3938_MONOMER | -
Shikimate:pyrroloquinoline-quinone 3-oxidoreductase | 3-Dehydroshikimate + pyrroloquinoline quinol(3-) ⇌ pyrroloquinoline quinone + shikimate | intracellular | 1.1.5.8, 1.1.99.25 | Nhal_3712 | -
shikimate:NAD+ 3-oxidoreductase | H(+) + NADH(2-) + 3-Dehydroshikimate ⇌ shikimate + NAD(+) | intracellular | 1.1.1.-, 1.1.1.25, 1.1.1.282 | Nhal_3712 | -
L-phenylalanine:NAD+ oxidoreductase (deaminating) | H2O + NAD(+) + L-phenylalanine ⇌ H(+) + NADH(2-) + NH4(+) + keto-phenylpyruvate | intracellular | 1.4.1.20, 1.4.1.9 | Nhal_0352 or Nhal_2632 or Nhal_3183 or Nhal_3210 | -
chorismate pyruvate-lyase (amino-accepting; anthranilate-forming) | H(+) + anthranilate + H2O + pyruvate ⇌ NH4(+) + chorismate(2-) | intracellular | 4.1.3.27 | Nhal_0683 or Nhal_0684 | -
5-O-(1-Carboxyvinyl)-3-phosphoshikimate phosphate-lyase (chorismate-forming) | chorismate(2-) + phosphate ⇌ 5-O-(1-carboxylatovinyl)-3-phosphonatoshikimate | intracellular | 4.2.3.5 | Nhal_0274 or MetaCyc_GHH2_278_MONOMER | -
Phosphoenolpyruvate:3-phosphoshikimate 5-O-(1-carboxyvinyl)-transferase | 3-phosphoshikimate + phosphoenolpyruvate ⇌ 5-O-(1-carboxylatovinyl)-3-phosphonatoshikimate + phosphate | intracellular | 2.5.1.19 | Nhal_2634 or MetaCyc_GHH2_2670_MONOMER | -
Chorismate pyruvate-lyase (amino-accepting) | H(+) + anthranilate + pyruvate + L-glutamate ⇌ chorismate(2-) + L-glutamine zwitterion | intracellular | 4.1.3.27 | Nhal_0683 or Nhal_0684 or MetaCyc_GHH2_692_MONOMER | -
Chorismate pyruvatemutase | chorismate(2-) ⇌ prephenate | intracellular | 5.4.99.5 | Nhal_2631 or MetaCyc_GHH2_2667_MONOMER | -
L-Phenylalanine:oxygen oxidoreductase (deaminating) | H2O + dioxygen + L-phenylalanine ⇌ NH4(+) + keto-phenylpyruvate + hydrogen peroxide | intracellular | 1.4.3.2 | Nhal_0352 or Nhal_2632 or Nhal_3183 or Nhal_3210 | -
L-Tyrosine:oxygen oxidoreductase (deaminating) | H(+) + H2O + dioxygen + L-tyrosine zwitterion ⇌ H(+) + NH4(+) + 3-(4-hydroxyphenyl)pyruvate + hydrogen peroxide | intracellular | 1.4.3.2 | Nhal_0352 or Nhal_2632 or Nhal_3183 or Nhal_3210 | -
L-tyrosine:pyruvate aminotransferase | pyruvate + L-tyrosine zwitterion ⇌ 3-(4-hydroxyphenyl)pyruvate + L-alanine zwitterion | intracellular | 2.6.1.58 | Nhal_0352 or Nhal_2632 or Nhal_3183 or Nhal_3210 | -
L-phenylalanine:pyruvate aminotransferase | pyruvate + L-phenylalanine ⇌ keto-phenylpyruvate + L-alanine zwitterion | intracellular | 2.6.1.58 | Nhal_0352 or Nhal_2632 or Nhal_3183 or Nhal_3210 | -
L-Phenylalanine:2-oxoglutarate aminotransferase | 2-oxoglutarate + L-phenylalanine ⇌ keto-phenylpyruvate + L-glutamate | intracellular | 2.6.1.1, 2.6.1.24, 2.6.1.42, 2.6.1.5, 2.6.1.57, 2.6.1.58, 2.6.1.60, 2.6.1.7, 2.6.1.9 | Nhal_0352 or Nhal_2632 or Nhal_3183 or Nhal_3210 | -
L-serine hydro-lyase (adding indole; L-tryptophan-forming) | H2O + L-tryptophan zwitterion ⇌ indole + L-serine | intracellular | 4.2.1.122, 4.2.1.20 | Nhal_1969 or Nhal_1970 or MetaCyc_GHH2_1998_MONOMER or MetaCyc_GHH2_1999_MONOMER | -
Phosphoenolpyruvate:D-erythrose-4-phosphate C-(1-carboxyvinyl)transferase (phosphate hydrolysing, 2-carboxy-2-oxoethyl-forming) | H2O + D-erythrose 4-phosphate(2-) + phosphoenolpyruvate ⇌ 7-phospho-2-dehydro-3-deoxy-D-arabino-heptonate + phosphate | intracellular | 2.5.1.54, 4.1.2.15 | Nhal_2615 or Nhal_3136 or MetaCyc_GHH2_2651_MONOMER | -
2-Dehydro-3-deoxy-D-arabino-heptonate 7-phosphate phosphate-lyase (cyclyzing) | (-)-3-dehydroquinate + phosphate ⇌ 7-phospho-2-dehydro-3-deoxy-D-arabino-heptonate | intracellular | 4.2.3.4, 4.6.1.3 | Nhal_3885 or MetaCyc_GHH2_3937_MONOMER | -
N-(5-Phospho-D-ribosyl)anthranilate:pyrophosphate phosphoribosyl-transferase | anthranilate + 5-phosphoribosyl diphosphate ⇌ diphosphate(3-) + N-(5-phosphonato-beta-D-ribosyl)anthranilate | intracellular | 2.4.2.18 | Nhal_0682 or MetaCyc_GHH2_690_MONOMER | -
N-(5-Phospho-beta-D-ribosyl)anthranilate ketol-isomerase | N-(5-phosphonato-beta-D-ribosyl)anthranilate ⇌ 1-(2-carboxylatophenylamino)-1-deoxy-D-ribulose 5-phosphate(3-) | intracellular | 5.3.1.24 | Nhal_1968 or MetaCyc_GHH2_1997_MONOMER | -
3-Dehydroquinate hydro-lyase | H2O + 3-Dehydroshikimate ⇌ (-)-3-dehydroquinate | intracellular | 4.2.1.10 | Nhal_3559 or MetaCyc_GHH2_3607_MONOMER | -

Genes: Nhal_1969, Nhal_1970, MetaCyc_GHH2_1998_MONOMER, MetaCyc_GHH2_1999_MONOMER, Nhal_3183, Nhal_3210, Nhal_0352, Nhal_2632, MetaCyc_GHH2_3255_MONOMER, Nhal_2615, Nhal_3136, MetaCyc_GHH2_2651_MONOMER, Nhal_0274, MetaCyc_GHH2_278_MONOMER, Nhal_0681, MetaCyc_GHH2_689_MONOMER, Nhal_1968, MetaCyc_GHH2_1997_MONOMER, Nhal_0682, MetaCyc_GHH2_690_MONOMER, Nhal_0683, Nhal_0684, MetaCyc_GHH2_692_MONOMER, Nhal_2631, MetaCyc_GHH2_2667_MONOMER, Nhal_2633, MetaCyc_GHH2_2669_MONOMER, Nhal_2634, MetaCyc_GHH2_2670_MONOMER, Nhal_3886, MetaCyc_GHH2_3938_MONOMER, Nhal_3712, MetaCyc_GHH2_3761_MONOMER, Nhal_3559, MetaCyc_GHH2_3607_MONOMER, Nhal_3885, MetaCyc_GHH2_3937_MONOMER

Subsystem: Phenylalanine, tyrosine and tryptophan biosynthesis